One subsystem of backUp (SysBioChalmers/LiverCellMetabolismSimulation), a genome-scale metabolic model of Homo sapiens: 59 reactions and 12 genes.

1. Medium-Chain Acyl Coenzyme A Dehydrogenase, EC 1.3.8.7, 1.3.8.8, 1.3.8.9, 1.3.99.-
   docosanoyl-CoA + FAD -> (2E)-docosenoyl-CoA + FADH2  (mitochondrion)
   Genes: ACADVL or ACADL or ACADM or ACAD9

2. Enoyl Coenzyme A Hydratase, EC 4.2.1.17
   (2E)-docosenoyl-CoA + H2O -> 3-hydroxydocosanoyl-CoA  (mitochondrion)
   Genes: HADHA or ECHS1

3. 3-Hydroxyacyl Coenzyme A Dehydrogenase, EC 1.1.1.35, 1.1.1.211
   3-hydroxydocosanoyl-CoA + NAD+ -> 3-oxodocosanoyl-CoA + H+ + NADH  (mitochondrion)
   Genes: HSD17B10 or HADHA or HADH

4. Acetyl Coenzyme A C-Acyltransferase, EC 2.3.1.16, 1.1.1.211
   3-oxodocosanoyl-CoA + CoA -> acetyl-CoA + eicosanoyl-CoA  (mitochondrion)
   Genes: HADHA or HADHB or ACAA2

5. Medium-Chain Acyl Coenzyme A Dehydrogenase, EC 1.3.8.7, 1.3.8.8, 1.3.8.9, 1.3.99.-
   eicosanoyl-CoA + FAD -> (2E)-eicosenoyl-CoA + FADH2  (mitochondrion)
   Genes: ACADVL or ACADL or ACADM or ACAD9

6. Enoyl Coenzyme A Hydratase, EC 4.2.1.17
   (2E)-eicosenoyl-CoA + H2O -> 3-hydroxyeicosanoyl-CoA  (mitochondrion)
   Genes: HADHA or ECHS1

7. 3-Hydroxyacyl Coenzyme A Dehydrogenase, EC 1.1.1.35, 1.1.1.211
   3-hydroxyeicosanoyl-CoA + NAD+ -> 3-oxoeicosanoyl-CoA + H+ + NADH  (mitochondrion)
   Genes: HSD17B10 or HADHA or HADH

8. Acetyl Coenzyme A C-Acyltransferase, EC 2.3.1.16, 1.1.1.211
   3-oxoeicosanoyl-CoA + CoA -> acetyl-CoA + stearoyl-CoA  (mitochondrion)
   Genes: HADHA or HADHB or ACAA2

9. Medium-Chain Acyl Coenzyme A Dehydrogenase, EC 1.3.8.7, 1.3.8.8, 1.3.8.9, 1.3.99.-
   FAD + stearoyl-CoA -> (2E)-octadecenoyl-CoA + FADH2  (mitochondrion)
   Genes: ACADVL or ACADL or ACADM or ACAD9

10. Enoyl Coenzyme A Hydratase, EC 4.2.1.17
   (2E)-octadecenoyl-CoA + H2O -> 3-hydroxyoctadecanoyl-CoA  (mitochondrion)
   Genes: HADHA or ECHS1

11. 3-Hydroxyacyl Coenzyme A Dehydrogenase, EC 1.1.1.35, 1.1.1.211
   3-hydroxyoctadecanoyl-CoA + NAD+ -> 3-oxooctadecanoyl-CoA + H+ + NADH  (mitochondrion)
   Genes: HSD17B10 or HADHA or HADH

12. HMR_3118, EC 2.3.1.16, 1.1.1.211
   3-oxooctadecanoyl-CoA + CoA -> acetyl-CoA + palmitoyl-CoA  (mitochondrion)
   Genes: HADHA or HADHB or ACAA2

13. HMR_3121, EC 1.3.8.7, 1.3.8.8, 1.3.8.9, 1.3.99.-
   FAD + palmitoyl-CoA -> (2E)-hexadecenoyl-CoA + FADH2  (mitochondrion)
   Genes: ACADVL or ACADL or ACADM or ACAD9

14. HMR_3122, EC 4.2.1.17
   (2E)-hexadecenoyl-CoA + H2O -> (S)-3-hydroxyhexadecanoyl-CoA  (mitochondrion)
   Genes: HADHA or ECHS1

15. HMR_3123, EC 1.1.1.35, 1.1.1.211
   (S)-3-hydroxyhexadecanoyl-CoA + NAD+ -> 3-oxopalmitoyl-CoA + H+ + NADH  (mitochondrion)
   Genes: HSD17B10 or HADHA or HADH

16. HMR_3125, EC 2.3.1.16, 1.1.1.211
   3-oxopalmitoyl-CoA + CoA -> acetyl-CoA + myristoyl-CoA  (mitochondrion)
   Genes: HADHA or HADHB or ACAA2

17. Medium-Chain Acyl Coenzyme A Dehydrogenase, EC 1.3.8.7, 1.3.8.8, 1.3.8.9, 1.3.99.-
   FAD + myristoyl-CoA -> (2E)-tetradecenoyl-CoA + FADH2  (mitochondrion)
   Genes: ACADVL or ACADL or ACADM or ACAD9

18. HMR_3129, EC 4.2.1.17
   (2E)-tetradecenoyl-CoA + H2O -> (S)-3-hydroxytetradecanoyl-CoA  (mitochondrion)
   Genes: HADHA or ECHS1

19. HMR_3130, EC 1.1.1.35, 1.1.1.211
   (S)-3-hydroxytetradecanoyl-CoA + NAD+ -> 3-oxotetradecanoyl-CoA + H+ + NADH  (mitochondrion)
   Genes: HSD17B10 or HADHA or HADH

20. HMR_3132, EC 2.3.1.16, 1.1.1.211
   3-oxotetradecanoyl-CoA + CoA -> acetyl-CoA + lauroyl-CoA  (mitochondrion)
   Genes: HADHA or HADHB or ACAA2

21. HMR_3135, EC 1.3.8.7, 1.3.8.8, 1.3.8.9, 1.3.99.-
   FAD + lauroyl-CoA -> (2E)-dodecenoyl-CoA + FADH2  (mitochondrion)
   Genes: ACADVL or ACADL or ACADM or ACAD9

22. HMR_3136, EC 4.2.1.17
   (2E)-dodecenoyl-CoA + H2O -> (S)-3-hydroxydodecanoyl-CoA  (mitochondrion)
   Genes: HADHA or ECHS1

23. HMR_3137, EC 1.1.1.35, 1.1.1.211
   (S)-3-hydroxydodecanoyl-CoA + NAD+ -> 3-oxododecanoyl-CoA + H+ + NADH  (mitochondrion)
   Genes: HSD17B10 or HADHA or HADH

24. HMR_3139, EC 2.3.1.16, 1.1.1.211
   3-oxododecanoyl-CoA + CoA -> acetyl-CoA + decanoyl-CoA  (mitochondrion)
   Genes: HADHA or HADHB or ACAA2

25. HMR_3142, EC 1.3.8.7, 1.3.99.-
   decanoyl-CoA + FAD -> (2E)-decenoyl-CoA + FADH2  (mitochondrion)
   Genes: ACADM or ACAD9

26. HMR_3143, EC 4.2.1.17
   (2E)-decenoyl-CoA + H2O -> (S)-hydroxydecanoyl-CoA  (mitochondrion)
   Genes: HADHA or ECHS1

27. HMR_3144, EC 1.1.1.35, 1.1.1.211
   (S)-hydroxydecanoyl-CoA + NAD+ -> 3-oxodecanoyl-CoA + H+ + NADH  (mitochondrion)
   Genes: HSD17B10 or HADHA or HADH

28. HMR_3146, EC 2.3.1.16, 1.1.1.211
   3-oxodecanoyl-CoA + CoA -> acetyl-CoA + octanoyl-CoA  (mitochondrion)
   Genes: HADHA or HADHB or ACAA2

29. Medium-Chain Acyl Coenzyme A Dehydrogenase, EC 1.3.8.7, 1.3.99.-
   FAD + octanoyl-CoA -> (2E)-octenoyl-CoA + FADH2  (mitochondrion)
   Genes: ACADM or ACAD9

30. HMR_3150, EC 4.2.1.17
   (2E)-octenoyl-CoA + H2O -> (S)-hydroxyoctanoyl-CoA  (mitochondrion)
   Genes: HADHA or ECHS1

31. HMR_3151, EC 1.1.1.35, 1.1.1.211
   (S)-hydroxyoctanoyl-CoA + NAD+ -> 3-oxooctanoyl-CoA + H+ + NADH  (mitochondrion)
   Genes: HSD17B10 or HADHA or HADH

32. HMR_3153, EC 2.3.1.16, 1.1.1.211
   3-oxooctanoyl-CoA + CoA -> acetyl-CoA + hexanoyl-CoA  (mitochondrion)
   Genes: HADHA or HADHB or ACAA2

33. HMR_3156, EC 1.3.8.5
   FAD + hexanoyl-CoA -> (2E)-hexenoyl-CoA + FADH2  (mitochondrion)
   Genes: ACADSB

34. HMR_3157, EC 4.2.1.17
   (2E)-hexenoyl-CoA + H2O -> (S)-hydroxyhexanoyl-CoA  (mitochondrion)
   Genes: HADHA or ECHS1

35. HMR_3158, EC 1.1.1.35, 1.1.1.211
   (S)-hydroxyhexanoyl-CoA + NAD+ -> 3-oxohexanoyl-CoA + H+ + NADH  (mitochondrion)
   Genes: HSD17B10 or HADHA or HADH

36. HMR_3160, EC 2.3.1.16, 1.1.1.211
   3-oxohexanoyl-CoA + CoA -> acetyl-CoA + butyryl-CoA  (mitochondrion)
   Genes: HADHA or HADHB or ACAA2

37. Enoyl Coenzyme A Hydratase, EC 4.2.1.17, 1.1.1.35, 1.1.1.211, 1.3.8.7, 1.3.8.8, 1.3.8.9, 2.3.1.16
   (9E)-tetradecenoyl-CoA + 6 CoA + 5 FAD + 6 H2O + 6 NAD+ -> 7 acetyl-CoA + 5 FADH2 + 6 H+ + 6 NADH  (mitochondrion)
   Genes: ACAA1 or HSD17B10 or ACADVL or HADHA or ACADL or ACADM or ECHS1 or HADHB or HADH or ACAA2 or ACAD9

38. Enoyl Coenzyme A Hydratase, EC 4.2.1.17, 1.1.1.35, 1.1.1.211, 1.3.8.7, 1.3.8.8, 1.3.8.9, 2.3.1.16
   (13Z)-octadecenoyl-CoA + 8 CoA + 7 FAD + 8 H2O + 8 NAD+ -> 9 acetyl-CoA + 7 FADH2 + 8 H+ + 8 NADH  (mitochondrion)
   Genes: ACAA1 or HSD17B10 or ACADVL or HADHA or ACADL or ACADM or ECHS1 or HADHB or HADH or ACAA2 or ACAD9

39. Enoyl Coenzyme A Hydratase, EC 4.2.1.17, 1.1.1.35, 1.1.1.211, 1.3.8.7, 1.3.8.8, 1.3.8.9, 2.3.1.16
   (9E)-octadecenoyl-CoA + 8 CoA + 7 FAD + 8 H2O + 8 NAD+ -> 9 acetyl-CoA + 7 FADH2 + 8 H+ + 8 NADH  (mitochondrion)
   Genes: ACAA1 or HSD17B10 or ACADVL or HADHA or ACADL or ACADM or ECHS1 or HADHB or HADH or ACAA2 or ACAD9

40. Enoyl Coenzyme A Hydratase, EC 4.2.1.17, 1.1.1.35, 1.1.1.211, 1.3.8.7, 1.3.8.8, 1.3.8.9, 2.3.1.16
   (7Z)-octadecenoyl-CoA + 8 CoA + 7 FAD + 8 H2O + 8 NAD+ -> 9 acetyl-CoA + 7 FADH2 + 8 H+ + 8 NADH  (mitochondrion)
   Genes: ACAA1 or HSD17B10 or ACADVL or HADHA or ACADL or ACADM or ECHS1 or HADHB or HADH or ACAA2 or ACAD9

41. Enoyl Coenzyme A Hydratase, EC 4.2.1.17, 1.1.1.35, 1.1.1.211, 1.3.8.7, 1.3.8.8, 1.3.8.9, 2.3.1.16
   (6Z,9Z)-octadecadienoyl-CoA + 8 CoA + 6 FAD + 8 H2O + 8 NAD+ -> 9 acetyl-CoA + 6 FADH2 + 8 H+ + 8 NADH  (mitochondrion)
   Genes: ACAA1 or HSD17B10 or ACADVL or HADHA or ACADL or ACADM or ECHS1 or HADHB or HADH or ACAA2 or ACAD9

42. Enoyl Coenzyme A Hydratase, EC 4.2.1.17, 1.1.1.35, 1.1.1.211, 1.3.8.7, 1.3.8.8, 1.3.8.9, 2.3.1.16
   9-eicosenoyl-CoA + 9 CoA + 8 FAD + 9 H2O + 9 NAD+ -> 10 acetyl-CoA + 8 FADH2 + 9 H+ + 9 NADH  (mitochondrion)
   Genes: ACAA1 or HSD17B10 or ACADVL or HADHA or ACADL or ACADM or ECHS1 or HADHB or HADH or ACAA2 or ACAD9

43. Enoyl Coenzyme A Hydratase, EC 4.2.1.17, 1.1.1.35, 1.1.1.211, 1.3.8.7, 1.3.8.8, 1.3.8.9, 2.3.1.16
   (8Z,11Z)-eicosadienoyl-CoA + 9 CoA + 7 FAD + 9 H2O + 9 NAD+ -> 10 acetyl-CoA + 7 FADH2 + 9 H+ + 9 NADH  (mitochondrion)
   Genes: ACAA1 or HSD17B10 or ACADVL or HADHA or ACADL or ACADM or ECHS1 or HADHB or HADH or ACAA2 or ACAD9

44. Enoyl Coenzyme A Hydratase, EC 4.2.1.17, 1.1.1.35, 1.1.1.211, 1.3.8.7, 1.3.8.8, 1.3.8.9, 2.3.1.16
   (5Z,8Z,11Z)-eicosatrienoyl-CoA + 9 CoA + 6 FAD + 9 H2O + 9 NAD+ -> 10 acetyl-CoA + 6 FADH2 + 9 H+ + 9 NADH  (mitochondrion)
   Genes: ACAA1 or HSD17B10 or ACADVL or HADHA or ACADL or ACADM or ECHS1 or HADHB or HADH or ACAA2 or ACAD9

45. Enoyl Coenzyme A Hydratase, EC 4.2.1.17, 1.1.1.35, 1.1.1.211, 1.3.8.7, 1.3.8.8, 1.3.8.9, 2.3.1.16
   (11Z)-docosenoyl-CoA + 10 CoA + 9 FAD + 10 H2O + 10 NAD+ -> 11 acetyl-CoA + 9 FADH2 + 10 H+ + 10 NADH  (mitochondrion)
   Genes: ACAA1 or HSD17B10 or ACADVL or HADHA or ACADL or ACADM or ECHS1 or HADHB or HADH or ACAA2 or ACAD9

46. Enoyl Coenzyme A Hydratase, EC 4.2.1.17, 1.1.1.35, 1.1.1.211, 1.3.8.7, 1.3.8.8, 1.3.8.9, 2.3.1.16
   (7Z,10Z,13Z,16Z)-docosatetraenoyl-CoA + 10 CoA + 6 FAD + 10 H2O + 10 NAD+ -> 11 acetyl-CoA + 6 FADH2 + 10 H+ + 10 NADH  (mitochondrion)
   Genes: ACAA1 or HSD17B10 or ACADVL or HADHA or ACADL or ACADM or ECHS1 or HADHB or HADH or ACAA2 or ACAD9

47. Enoyl Coenzyme A Hydratase, EC 4.2.1.17, 1.1.1.35, 1.1.1.211, 1.3.8.7, 1.3.8.8, 1.3.8.9, 2.3.1.16
   (4Z,7Z,10Z,13Z,16Z)-docosapentaenoyl-CoA + 10 CoA + 5 FAD + 10 H2O + 10 NAD+ -> 11 acetyl-CoA + 5 FADH2 + 10 H+ + 10 NADH  (mitochondrion)
   Genes: ACAA1 or HSD17B10 or ACADVL or HADHA or ACADL or ACADM or ECHS1 or HADHB or HADH or ACAA2 or ACAD9

48. Enoyl Coenzyme A Hydratase, EC 4.2.1.17, 1.1.1.35, 1.1.1.211, 1.3.8.7, 1.3.8.8, 1.3.8.9, 2.3.1.16
   (11Z,14Z)-eicosadienoyl-CoA + 9 CoA + 7 FAD + 9 H2O + 9 NAD+ -> 10 acetyl-CoA + 7 FADH2 + 9 H+ + 9 NADH  (mitochondrion)
   Genes: ACAA1 or HSD17B10 or ACADVL or HADHA or ACADL or ACADM or ECHS1 or HADHB or HADH or ACAA2 or ACAD9

49. Enoyl Coenzyme A Hydratase, EC 4.2.1.17, 1.1.1.35, 1.1.1.211, 1.3.8.7, 1.3.8.8, 1.3.8.9, 2.3.1.16
   (13Z,16Z)-docosadienoyl-CoA + 10 CoA + 8 FAD + 10 H2O + 10 NAD+ -> 11 acetyl-CoA + 8 FADH2 + 10 H+ + 10 NADH  (mitochondrion)
   Genes: ACAA1 or HSD17B10 or ACADVL or HADHA or ACADL or ACADM or ECHS1 or HADHB or HADH or ACAA2 or ACAD9

50. Enoyl Coenzyme A Hydratase, EC 4.2.1.17, 1.1.1.35, 1.1.1.211, 1.3.8.7, 1.3.8.8, 1.3.8.9, 2.3.1.16
   10,13,16-docosatrienoyl-CoA + 10 CoA + 7 FAD + 10 H2O + 10 NAD+ -> 11 acetyl-CoA + 7 FADH2 + 10 H+ + 10 NADH  (mitochondrion)
   Genes: ACAA1 or HSD17B10 or ACADVL or HADHA or ACADL or ACADM or ECHS1 or HADHB or HADH or ACAA2 or ACAD9

51. Enoyl Coenzyme A Hydratase, EC 4.2.1.17, 1.1.1.35, 1.1.1.211, 1.3.8.7, 1.3.8.8, 1.3.8.9, 2.3.1.16
   8 CoA + 5 FAD + 8 H2O + linolenoyl-CoA + 8 NAD+ -> 9 acetyl-CoA + 5 FADH2 + 8 H+ + 8 NADH  (mitochondrion)
   Genes: ACAA1 or HSD17B10 or ACADVL or HADHA or ACADL or ACADM or ECHS1 or HADHB or HADH or ACAA2 or ACAD9

52. Enoyl Coenzyme A Hydratase, EC 4.2.1.17, 1.1.1.35, 1.1.1.211, 1.3.8.7, 1.3.8.8, 1.3.8.9, 2.3.1.16
   (6Z,9Z,12Z,15Z)-octadecatetraenoyl-CoA + 8 CoA + 4 FAD + 8 H2O + 8 NAD+ -> 9 acetyl-CoA + 4 FADH2 + 8 H+ + 8 NADH  (mitochondrion)
   Genes: ACAA1 or HSD17B10 or ACADVL or HADHA or ACADL or ACADM or ECHS1 or HADHB or HADH or ACAA2 or ACAD9

53. Enoyl Coenzyme A Hydratase, EC 4.2.1.17, 1.1.1.35, 1.1.1.211, 1.3.8.7, 1.3.8.8, 1.3.8.9, 2.3.1.16
   (8Z,11Z,14Z,17Z)-eicosatetraenoyl-CoA + 9 CoA + 5 FAD + 9 H2O + 9 NAD+ -> 10 acetyl-CoA + 5 FADH2 + 9 H+ + 9 NADH  (mitochondrion)
   Genes: ACAA1 or HSD17B10 or ACADVL or HADHA or ACADL or ACADM or ECHS1 or HADHB or HADH or ACAA2 or ACAD9

54. Enoyl Coenzyme A Hydratase, EC 4.2.1.17, 1.1.1.35, 1.1.1.211, 1.3.8.7, 1.3.8.8, 1.3.8.9, 2.3.1.16
   (5Z,8Z,11Z,14Z,17Z)-eicosapentaenoyl-CoA + 9 CoA + 4 FAD + 9 H2O + 9 NAD+ -> 10 acetyl-CoA + 4 FADH2 + 9 H+ + 9 NADH  (mitochondrion)
   Genes: ACAA1 or HSD17B10 or ACADVL or HADHA or ACADL or ACADM or ECHS1 or HADHB or HADH or ACAA2 or ACAD9

55. Enoyl Coenzyme A Hydratase, EC 4.2.1.17, 1.1.1.35, 1.1.1.211, 1.3.8.7, 1.3.8.8, 1.3.8.9, 2.3.1.16
   (7Z,10Z,13Z,16Z,19Z)-docosapentaenoyl-CoA + 10 CoA + 5 FAD + 10 H2O + 10 NAD+ -> 11 acetyl-CoA + 5 FADH2 + 10 H+ + 10 NADH  (mitochondrion)
   Genes: ACAA1 or HSD17B10 or ACADVL or HADHA or ACADL or ACADM or ECHS1 or HADHB or HADH or ACAA2 or ACAD9

56. HMR_3430, EC 4.2.1.17, 1.1.1.35, 1.1.1.211, 1.3.8.7, 1.3.8.8, 1.3.8.9, 2.3.1.16
   (4Z,7Z,10Z,13Z,16Z,19Z)-docosahexaenoyl-CoA + 10 CoA + 4 FAD + 10 H2O + 10 NAD+ -> 11 acetyl-CoA + 4 FADH2 + 10 H+ + 10 NADH  (mitochondrion)
   Genes: ACAA1 or HSD17B10 or ACADVL or HADHA or ACADL or ACADM or ECHS1 or HADHB or HADH or ACAA2 or ACAD9

57. Enoyl Coenzyme A Hydratase, EC 4.2.1.17, 1.1.1.35, 1.1.1.211, 1.3.8.7, 1.3.8.8, 1.3.8.9, 2.3.1.16
   (11Z,14Z,17Z)-eicosatrienoyl-CoA + 9 CoA + 6 FAD + 9 H2O + 9 NAD+ -> 10 acetyl-CoA + 6 FADH2 + 9 H+ + 9 NADH  (mitochondrion)
   Genes: ACAA1 or HSD17B10 or ACADVL or HADHA or ACADL or ACADM or ECHS1 or HADHB or HADH or ACAA2 or ACAD9

58. Enoyl Coenzyme A Hydratase, EC 4.2.1.17, 1.1.1.35, 1.1.1.211, 1.3.8.7, 1.3.8.8, 1.3.8.9, 2.3.1.16
   13,16,19-docosatrienoyl-CoA + 10 CoA + 7 FAD + 10 H2O + 10 NAD+ -> 11 acetyl-CoA + 7 FADH2 + 10 H+ + 10 NADH  (mitochondrion)
   Genes: ACAA1 or HSD17B10 or ACADVL or HADHA or ACADL or ACADM or ECHS1 or HADHB or HADH or ACAA2 or ACAD9

59. Enoyl Coenzyme A Hydratase, EC 4.2.1.17, 1.1.1.35, 1.1.1.211, 1.3.8.7, 1.3.8.8, 1.3.8.9, 2.3.1.16
   10,13,16,19-docosatetraenoyl-CoA + 10 CoA + 6 FAD + 10 H2O + 10 NAD+ -> 11 acetyl-CoA + 6 FADH2 + 10 H+ + 10 NADH  (mitochondrion)
   Genes: ACAA1 or HSD17B10 or ACADVL or HADHA or ACADL or ACADM or ECHS1 or HADHB or HADH or ACAA2 or ACAD9

Subsystem: Beta oxidation of even-chain fatty acids (mitochondrial)